filtered-Reactions.tbl (DriesClose/Validation-PaRMMoSaHN): fatty acid biosynthesis initiation I
Organism: an organism or community that the file does not name
12 reactions and 6 genes.

reaction | equation | compartment | EC | gene rule | PMID
Acetyl-CoA carbon-dioxide ligase | Acetyl-CoA + carboxybiotin -> Malonyl-CoA + BIOT | cytosol | 2.1.3.15 | KDHFCO_09220 and KDHFCO_09225 | -
Malonyl-CoA:[acyl-carrier-protein] S-malonyltransferase | Malonyl-CoA + ACP -> CoA + Malonyl-acyl-carrierprotein- | cytosol | 2.3.1.39 | KDHFCO_09255 or KDHFCO_09475 | -
Octanoyl-[acyl-carrier protein]:malonyl-[acyl-carrier-protein] C-acyltransferase (decarboxylating) | H+ + Octanoyl-ACP + Malonyl-acyl-carrierprotein- -> CO2 + 3-oxodecanoyl-acp + ACP | cytosol | 2.3.1.180 | KDHFCO_09245 or KDHFCO_09265 or KDHFCO_09475 | -
acetyl-CoA:[acyl-carrier-protein] S-acetyltransferase | Acetyl-CoA + ACP <-> CoA + Acetyl-ACP | cytosol | 2.3.1.180 | KDHFCO_09265 or KDHFCO_09475 | -
Acyl-[acyl-carrier-protein]:malonyl-[acyl-carrier-protein] C-acyltransferase (decarboxylating) | H+ + Malonyl-acyl-carrierprotein- + Acetyl-ACP -> CO2 + Acetoacetyl-ACP + ACP | cytosol | 2.3.1.180 | KDHFCO_09245 or KDHFCO_09265 or KDHFCO_09475 | -
Tetradecanoyl-[acyl-carrier protein]:malonyl-[acyl-carrier-protein] C-acyltransferase (decarboxylating) | H+ + Myristoyl-ACP + Malonyl-acyl-carrierprotein- -> CO2 + 3-oxohexadecanoyl-acp + ACP | cytosol | 2.3.1.180 | KDHFCO_09245 or KDHFCO_09265 or KDHFCO_09475 | -
dodecanoyl-[acyl-carrier-protein]:malonyl-[acyl-carrier-protein] C-acyltransferase (decarboxylating) | H+ + Dodecanoyl-ACP + Malonyl-acyl-carrierprotein- -> CO2 + 3-oxotetradecanoyl-acp + ACP | cytosol | 2.3.1.180 | KDHFCO_09245 or KDHFCO_09265 or KDHFCO_09475 | -
butyryl-[acyl-carrier protein]:malonyl-[acyl-carrier-protein] C-acyltransferase (decarboxylating) | H+ + Butyryl-ACP + Malonyl-acyl-carrierprotein- -> CO2 + 3-Oxohexanoyl-[acp] + ACP | cytosol | 2.3.1.180 | KDHFCO_09245 or KDHFCO_09265 or KDHFCO_09475 | -
Decanoyl-[acyl-carrier protein]:malonyl-[acyl-carrier-protein] C-acyltransferase (decarboxylating) | H+ + Decanoyl-ACP + Malonyl-acyl-carrierprotein- -> CO2 + 3-oxododecanoyl-acp + ACP | cytosol | 2.3.1.180 | KDHFCO_09245 or KDHFCO_09265 or KDHFCO_09475 | -
hexanoyl-[acyl-carrier protein]:malonyl-[acyl-carrier-protein] C-acyltransferase (decarboxylating) | H+ + Hexanoyl-ACP + Malonyl-acyl-carrierprotein- -> CO2 + 3-oxooctanoyl-acp + ACP | cytosol | 2.3.1.180 | KDHFCO_09245 or KDHFCO_09265 or KDHFCO_09475 | -
beta-ketoacyl-ACP synthase (2) | H+ + Acetyl-CoA + Malonyl-acyl-carrierprotein- -> CO2 + CoA + Acetoacetyl-ACP | cytosol | 2.3.1.180 | KDHFCO_09265 | -
Acetyl-CoA:carbon-dioxide ligase (ADP-forming) | Acetyl-CoA + Carboxybiotin-carboxyl-carrier protein -> Malonyl-CoA + Holo-[carboxylase] | cytosol | 2.1.3.15 | KDHFCO_09220 and KDHFCO_09225 | -

Genes: KDHFCO_09220, KDHFCO_09225, KDHFCO_09245, KDHFCO_09265, KDHFCO_09475, KDHFCO_09255